Lactobacillus nasuensis JCM 17158 (Tjmoutinho/Lactobacillus): Chloroalkane and chloroalkene degradation
Organism: Lacticaseibacillus nasuensis JCM 17158
3 reactions and 5 genes.
The model file names no subsystems; reactions are grouped by the subsystem or pathway that their identifiers have in BiGG, VMH, KEGG or MetaCyc, so a group may be only a fragment of its pathway.

- NAD + trans-3-Chloro-2-propene-1-ol ⇌ NADH + H+ + 3-Chloroallyl aldehyde in the cytosol. trans-3-Chloro-2-propene-1-ol:NAD+ oxidoreductase (EC 1.1.1.1), encoded by 1291734_._3_._peg_._1246 or 1291734_._3_._peg_._1247 or 1291734_._3_._peg_._1280 or 1291734_._3_._peg_._1281.
- NAD + cis-3-Chloro-2-propene-1-ol ⇌ NADH + H+ + cis-3-Chloroallyl aldehyde in the cytosol. cis-3-Chloro-2-propene-1-ol:NAD+ oxidoreductase (EC 1.1.1.1), encoded by 1291734_._3_._peg_._1246 or 1291734_._3_._peg_._1247 or 1291734_._3_._peg_._1280 or 1291734_._3_._peg_._1281.
- H2O + Dichloromethane ⇌ Formaldehyde + 2 H+ + 2 Cl- in the cytosol. dichloromethane chloride-lyase (adding H2O; chloride-hydrolysing; formaldehyde-forming) (EC 4.5.1.3), encoded by 1291734_._3_._peg_._2984.